One subsystem of SRR9219822.asm1 (Gibbons-Lab/2021_microbiome_course_data), a genome-scale metabolic model of an organism or community that the file does not name: 15 reactions and 28 genes.
The model file names no subsystems; reactions are grouped by the subsystem or pathway that their identifiers have in BiGG, VMH, KEGG or MetaCyc, so a group may be only a fragment of its pathway.

1. Glucose 6-phosphate dehydrogenase, EC 1.1.1.363, 1.1.1.49
   D-Glucose 6-phosphate + NADP+ <-> 6-phospho-D-glucono-1,5-lactone + H+ + NADPH  (cytosol)
   Genes: k141_247_38

2. 6-phosphogluconolactonase, EC 3.1.1.31
   6-phospho-D-glucono-1,5-lactone + H2O -> 6-Phospho-D-gluconate + H+  (cytosol)
   Genes: k141_247_38 or k141_283_32 or k141_308_115

3. 6-phosphogluconate dehydratase, EC 4.2.1.12
   6-Phospho-D-gluconate -> 2-Dehydro-3-deoxy-D-gluconate 6-phosphate + H2O  (cytosol)
   Genes: k141_239_45 or k141_247_37 or k141_84_7

4. 2-dehydro-3-deoxy-phosphogluconate aldolase, EC 4.1.2.14, 4.1.2.55
   2-Dehydro-3-deoxy-D-gluconate 6-phosphate -> Glyceraldehyde 3-phosphate + Pyruvate  (cytosol)
   Genes: k141_247_36 or k141_265_16

5. Transaldolase, EC 2.2.1.2
   Glyceraldehyde 3-phosphate + Sedoheptulose 7-phosphate <-> D-Erythrose 4-phosphate + D-Fructose 6-phosphate  (cytosol)
   Genes: k141_0_52 or k141_165_5 or k141_174_2

6. Sedoheptulose 1,7-bisphosphate D-glyceraldehyde-3-phosphate-lyase, EC 4.1.2.13
   Sedoheptulose 1,7-bisphosphate <-> Dihydroxyacetone phosphate + D-Erythrose 4-phosphate  (cytosol)
   Genes: k141_178_13 or k141_271_3 or k141_278_3 or k141_309_7 or k141_86_41

7. Transketolase, EC 2.2.1.1
   D-Erythrose 4-phosphate + D-Xylulose 5-phosphate <-> D-Fructose 6-phosphate + Glyceraldehyde 3-phosphate  (cytosol)
   Genes: k141_13_43 or k141_165_6

8. Transketolase, EC 2.2.1.1
   Alpha-D-Ribose 5-phosphate + D-Xylulose 5-phosphate <-> Glyceraldehyde 3-phosphate + Sedoheptulose 7-phosphate  (cytosol)
   Genes: k141_13_43 or k141_165_6

9. Phosphofructokinase (s7p), EC 2.7.1.11
   ATP + Sedoheptulose 7-phosphate -> ADP + H+ + Sedoheptulose 1,7-bisphosphate  (cytosol)
   Genes: k141_0_18

10. Sedoheptulose-bisphosphatase, EC 3.1.3.11, 3.1.3.37
   H2O + Sedoheptulose 1,7-bisphosphate -> Phosphate + Sedoheptulose 7-phosphate  (cytosol)
   Genes: k141_0_27

11. Phosphogluconate dehydrogenase, EC 1.1.1.351, 1.1.1.44
   6-Phospho-D-gluconate + NADP+ -> CO2 + NADPH + D-Ribulose 5-phosphate  (cytosol)
   Genes: k141_212_62 or k141_86_27

12. Ribulose 5-phosphate 3-epimerase, EC 5.1.3.1
   D-Ribulose 5-phosphate <-> D-Xylulose 5-phosphate  (cytosol)
   Genes: k141_202_171 or k141_202_43 or k141_38_116

13. Ribose-5-phosphate isomerase, EC 5.3.1.6
   Alpha-D-Ribose 5-phosphate <-> D-Ribulose 5-phosphate  (cytosol)
   Genes: k141_133_13 or k141_38_110

14. Glucose 6 phosphate isomerase, EC 5.1.3.15, 5.3.1.9
   D-Glucose 6-phosphate <-> Beta D glucose 6 phosphate  (cytosol)
   Genes: k141_248_2

15. Beta-D-Glucose-6-phosphate NADP+ 1-oxoreductase, EC 1.1.1.363, 1.1.1.49
   Beta D glucose 6 phosphate + NADP+ -> 6-phospho-D-glucono-1,5-lactone + H+ + NADPH  (cytosol)
   Genes: k141_247_38

Subsystem: Pentose phosphate pathway